# Secondary Metabolites: Threonine Biosynthesis from Aspartate (SMP0443973)

Organism: Citrobacter freundii ATCC 8090 = MTCC 1658
Category: Metabolite Pathway / Metabolic
Propagated by homology from SMP0000992

## Summary
The biosynthesis of threonine starts with L-aspartic acid being phosphorylated by an ATP driven Aspartate kinase resulting in an a release of an ADP and an L-aspartyl-4-phosphate. This compound interacts with a hydrogen ion through an NADPH driven aspartate semialdehyde dehydrogenase resulting in the release of a phosphate, an NADP and a L-aspartate-semialdehyde.The latter compound interacts with a hydrogen ion through a NADPH driven aspartate kinase / homoserine dehydrogenase resulting in the release of an NADP and a L-homoserine. L-homoserine is phosphorylated through an ATP driven homoserine kinase resulting in the release of an ADP, a hydrogen ion and a O-phosphohomoserine. The latter compound then interacts with a water molecule threonine synthase resulting in the release of a phosphate and an L-threonine.